Metabolic pathways - Antrostomus carolinensis (chuck-will's-widow) (part 10 of 11)
KEGG pathway acar01100
Organism: Antrostomus carolinensis (chuck-will's-widow) (Eukaryotes > Animals > Birds > other Neoaves)
Genes are placed on KEGG's reference pathway by orthology. The organism may not use every step.
Only part of this genome's gene assignments is listed here.

[Further reactions]
- ITP <=> IDP. ATP + IDP <=> ADP + ITP (R00722, EC 2.7.4.6). Catalysed by nucleoside-diphosphate kinase: 104517995, 104519950, 104522821, NME7, NME6; adenylate/nucleoside-diphosphate kinase: AK9.
- Ethanol <=> Acetaldehyde. Ethanol + NADP+ <=> Acetaldehyde + NADPH + H+ (R00746, EC 1.1.1.2). Catalysed by alcohol dehydrogenase (NADP+): AKR1A1.
- Ethanol <=> Acetaldehyde. Ethanol + NAD+ <=> Acetaldehyde + NADH + H+ (R00754, EC 1.1.1.1). Catalysed by S-(hydroxymethyl)glutathione dehydrogenase / alcohol dehydrogenase: ADH5; alcohol dehydrogenase 1/7: 104531898.
- P1,P4-Bis(5'-uridyl) tetraphosphate <=> UTP. P1,P4-Bis(5'-uridyl) tetraphosphate + H2O <=> UTP + UMP (R00969, EC 3.6.1.17). Catalysed by bis(5'-nucleosidyl)-tetraphosphatase: NUDT2.
- Dolichyl phosphate D-mannose <=> GDP-mannose + Dolichyl phosphate. GDP-mannose + Dolichyl phosphate <=> GDP + Dolichyl phosphate D-mannose (R01009, EC 2.4.1.83). Catalysed by dolichol-phosphate mannosyltransferase: DPM1 (104518732); dolichol phosphate-mannose biosynthesis regulatory protein: DPM2.
- D-Ribose <=> D-Ribose 5-phosphate. ATP + D-Ribose <=> ADP + D-Ribose 5-phosphate (R01051, EC 2.7.1.15). Catalysed by ribokinase: RBKS (104533036).
- ADP-ribose <=> D-Ribose 5-phosphate. ADP-ribose + H2O <=> AMP + D-Ribose 5-phosphate (R01054, EC 3.6.1.13, 3.6.1.53). Catalysed by manganese-dependent ADP-ribose/CDP-alcohol diphosphatase: ADPRM (104521012); ADP-ribose diphosphatase / 8-oxo-dGDP phosphatase / ADP-D-ribose pyrophosphorylase: NUDT5 (104525220); ADP-ribose diphosphatase: NUDT9 (104518685).
- Histamine <=> L-Histidine. L-Histidine <=> Histamine + CO2 (R01167, EC 4.1.1.22). Catalysed by histidine decarboxylase: HDC (104532686).
- P1,P4-Bis(5'-guanosyl) tetraphosphate <=> GTP. P1,P4-Bis(5'-guanosyl) tetraphosphate + H2O <=> GTP + GMP (R01232, EC 3.6.1.17). Catalysed by bis(5'-nucleosidyl)-tetraphosphatase: NUDT2.
- 2-Oxosuccinamate <=> Oxaloacetate. 2-Oxosuccinamate + H2O <=> Oxaloacetate + Ammonia (R00348, EC 3.5.1.3). Catalysed by omega-amidase: NIT2.
- Acyl-[acyl-carrier protein] <=> trans-2,3-Dehydroacyl-[acyl-carrier protein]. Acyl-[acyl-carrier protein] + NADP+ <=> trans-2,3-Dehydroacyl-[acyl-carrier protein] + NADPH + H+ (R01404, EC 1.3.1.-). Catalysed by fatty acid synthase, animal type: FASN; mitochondrial enoyl-[acyl-carrier protein] reductase / trans-2-enoyl-CoA reductase: MECR.
- D-Xylose <=> Xylitol. Xylitol + NADP+ <=> D-Xylose + NADPH + H+ (R01431, EC 1.1.1.21). Catalysed by aldehyde reductase: 104518283, 104518987.
- Cob(I)alamin <=> Cobamide coenzyme. ATP + Cob(I)alamin <=> Triphosphate + Cobamide coenzyme (R01492, EC 2.5.1.17). Catalysed by cob(I)alamin adenosyltransferase: MMAB.
- Deoxycytidine <=> dCMP. dCMP + H2O <=> Deoxycytidine + Orthophosphate (R01664, EC 3.1.3.5, 3.1.3.89). Catalysed by 5'-nucleotidase: 104518061, 104519098, NT5C2, NT5C1A, NT5C, NT5M; 5'-deoxynucleotidase: HDDC2; 5'-nucleotidase: NT5E.
- Deoxycytidine <=> dCMP. ATP + Deoxycytidine <=> ADP + dCMP (R01666, EC 2.7.1.74). Catalysed by deoxycitidine/deoxyadenosine/deoxyguanosine kinase: 104518883, DCK.
- Butanoic acid <=> Butanoyl-CoA. ATP + Butanoic acid + CoA <=> AMP + Diphosphate + Butanoyl-CoA (R01176, EC 6.2.1.2). Catalysed by medium-chain acyl-CoA synthetase: 104518249, 104521200, 104521201, 104521202.
- Pyridoxal <=> 4-Pyridoxate. Pyridoxal + Oxygen + H2O <=> 4-Pyridoxate + Hydrogen peroxide (R01709, EC 1.2.3.1). Catalysed by aldehyde oxidase: 104526462, 104526463.
- (R)-S-Lactoylglutathione <=> (R)-Lactate. (R)-S-Lactoylglutathione + H2O <=> Glutathione + (R)-Lactate (R01736, EC 3.1.2.6). Catalysed by hydroxyacylglutathione hydrolase: HAGH (104526459).
- D-Sorbitol <=> alpha-D-Glucose. D-Sorbitol + NADP+ <=> alpha-D-Glucose + NADPH + H+ (R01787, EC 1.1.1.21). Catalysed by aldehyde reductase: 104518283, 104518987.
- Sedoheptulose <=> Sedoheptulose 7-phosphate. ATP + Sedoheptulose <=> ADP + Sedoheptulose 7-phosphate (R01844, EC 2.7.1.14). Catalysed by sedoheptulokinase: SHPK (104523742).
- D-Glucosamine <=> D-Glucosamine 6-phosphate. ATP + D-Glucosamine <=> ADP + D-Glucosamine 6-phosphate (R01961, EC 2.7.1.1). Catalysed by hexokinase: 104524158, HKDC1, HK1.
- Imidazole-4-acetaldehyde <=> Imidazole-4-acetate. Imidazole-4-acetaldehyde + NAD+ + H2O <=> Imidazole-4-acetate + NADH + H+ (R04065, EC 1.2.1.3). Catalysed by aldehyde dehydrogenase (NAD+): ALDH2, ALDH3A2; aldehyde dehydrogenase family 9 member A1: ALDH9A1; aldehyde dehydrogenase family 7 member A1: ALDH7A1.
- Histamine <=> N-Methylhistamine. S-Adenosyl-L-methionine + Histamine <=> S-Adenosyl-L-homocysteine + N-Methylhistamine (R02155, EC 2.1.1.8). Catalysed by histamine N-methyltransferase: HNMT (104523791).
- N-Methylhistamine <=> Methylimidazole acetaldehyde. N-Methylhistamine + H2O + Oxygen <=> Methylimidazole acetaldehyde + Ammonia + Hydrogen peroxide (R04674, EC 1.4.3.4). Catalysed by monoamine oxidase: MAOB, 104518035.
- Methylimidazole acetaldehyde <=> Methylimidazoleacetic acid. Methylimidazole acetaldehyde + NAD+ + H2O <=> Methylimidazoleacetic acid + NADH + H+ (R04996, EC 1.2.1.5). Catalysed by aldehyde dehydrogenase (NAD(P)+): 104530884.
- 5alpha-Pregnane-3,20-dione <=> Progesterone. 5alpha-Pregnane-3,20-dione + NADP+ <=> Progesterone + NADPH + H+ (R02208, EC 1.3.1.22). Catalysed by 3-oxo-5-alpha-steroid 4-dehydrogenase 2: SRD5A2; 3-oxo-5-alpha-steroid 4-dehydrogenase 3 / polyprenol reductase: SRD5A3.
- Prostaglandin H2 <=> Prostaglandin G2. Prostaglandin H2 + Acceptor + H2O <=> Prostaglandin G2 + Reduced acceptor (R00073, EC 1.14.99.1). Catalysed by prostaglandin-endoperoxide synthase 1: PTGS1 (104530093); prostaglandin-endoperoxide synthase 2: PTGS2 (104520827).
- Prostaglandin G2 <=> Arachidonate. Arachidonate + 2 Oxygen <=> Prostaglandin G2 (R01590, EC 1.14.99.1). Catalysed by prostaglandin-endoperoxide synthase 1: PTGS1; prostaglandin-endoperoxide synthase 2: PTGS2.
- Arachidonate <=> Phosphatidylcholine. Phosphatidylcholine + H2O <=> 1-Acyl-sn-glycero-3-phosphocholine + Arachidonate (R01317, EC 3.1.1.4). Catalysed by secretory phospholipase A2: PLA2G12A, 104518895, 104521959, PLA2G1B, 104526237, 104526238, PLA2G2E, PLA2G12B; phospholipase B1, membrane-associated: PLB1; cytosolic phospholipase A2: 104523616, 104523617; calcium-independent phospholipase A2: PLA2G6.
- 12(S)-HPETE <=> Hepoxilin A3 (R07039, EC 5.4.4.7). Catalysed by hydroperoxy icosatetraenoate dehydratase/isomerase: 114818373.
- 12(S)-HPETE <=> Hepoxilin B3 (R07040, EC 5.4.4.7). Catalysed by hydroperoxy icosatetraenoate dehydratase/isomerase: 114818373.
- Arachidonate <=> 14,15-EET. Arachidonate + Oxygen + NADPH + H+ <=> 14,15-EET + NADP+ + H2O (R07048, EC 1.14.14.1). Catalysed by cytochrome P450 family 2 subfamily C: 104529274; cytochrome P450 family 2 subfamily J: CYP2J2 (104520204).
- Arachidonate <=> 11,12-EET. Arachidonate + Oxygen + NADPH + H+ <=> 11,12-EET + NADP+ + H2O (R07050, EC 1.14.14.1). Catalysed by cytochrome P450 family 2 subfamily C: 104529274; cytochrome P450 family 2 subfamily J: CYP2J2.
- Arachidonate <=> 8,9-EET. Arachidonate + Oxygen + NADPH + H+ <=> 8,9-EET + NADP+ + H2O (R07051, EC 1.14.14.1). Catalysed by cytochrome P450 family 2 subfamily C: 104529274; cytochrome P450 family 2 subfamily J: CYP2J2.
- Arachidonate <=> 5,6-EET. Arachidonate + Oxygen + NADPH + H+ <=> 5,6-EET + NADP+ + H2O (R07052, EC 1.14.14.1). Catalysed by cytochrome P450 family 2 subfamily C: 104529274; cytochrome P450 family 2 subfamily J: CYP2J2.
- Prostaglandin D2 <=> Prostaglandin H2. Prostaglandin H2 <=> Prostaglandin D2 (R02266, EC 5.3.99.2). Catalysed by prostaglandin-H2 D-isomerase / glutathione transferase: HPGDS.
- Thromboxane A2 <=> Prostaglandin H2. Prostaglandin H2 <=> Thromboxane A2 (R02268, EC 5.3.99.5). Catalysed by thromboxane-A synthase: TBXAS1 (104521116).
- Nicotinamide-beta-riboside <=> Nicotinamide. Nicotinamide-beta-riboside + Orthophosphate <=> Nicotinamide + alpha-D-Ribose 1-phosphate (R02294, EC 2.4.2.1). Catalysed by purine-nucleoside phosphorylase: PNP.
- Nicotinamide-beta-riboside <=> Nicotinamide D-ribonucleotide. Nicotinamide D-ribonucleotide + H2O <=> Nicotinamide-beta-riboside + Orthophosphate (R02323, EC 3.1.3.5). Catalysed by 5'-nucleotidase: 104518061, 104519098, NT5C2, NT5C1A, NT5C, NT5M; 5'-nucleotidase: NT5E.
- Nicotinamide D-ribonucleotide <=> NAD+. NAD+ + H2O <=> AMP + Nicotinamide D-ribonucleotide (R00103, EC 3.6.1.22, 3.6.1.9). Catalysed by ectonucleotide pyrophosphatase/phosphodiesterase family member 1/3: ENPP1, ENPP3; NAD+ diphosphatase: NUDT12, NUDT13.
- Nicotinamide D-ribonucleotide <=> NAD+. ATP + Nicotinamide D-ribonucleotide <=> Diphosphate + NAD+ (R00137, EC 2.7.7.1, 2.7.7.18). Catalysed by nicotinamide mononucleotide adenylyltransferase: NMNAT1, NMNAT2, 104530360.
- Nicotinamide D-ribonucleotide <=> Nicotinamide. Nicotinamide D-ribonucleotide + Diphosphate <=> Nicotinamide + 5-Phospho-alpha-D-ribose 1-diphosphate (R01271, EC 2.4.2.12). Catalysed by nicotinamide phosphoribosyltransferase: NAMPT (104528507).
- Nicotinamide-beta-riboside <=> Nicotinamide D-ribonucleotide. ATP + Nicotinamide-beta-riboside <=> ADP + Nicotinamide D-ribonucleotide (R02324, EC 2.7.1.22). Catalysed by nicotinamide/nicotinate riboside kinase: 104518960.
- Bilirubin <=> Bilirubin beta-diglucuronide. 2 UDP-glucuronate + Bilirubin <=> 2 UDP + Bilirubin beta-diglucuronide (R02389, EC 2.4.1.17). Catalysed by glucuronosyltransferase: 104520268, 104520317, 104521567, 104527943, 114818829.
- Bilirubin <=> Biliverdin. Bilirubin + NAD+ <=> Biliverdin + NADH + H+ (R02391, EC 1.3.1.24). Catalysed by biliverdin reductase: BLVRA (104532175).
- Bilirubin <=> Biliverdin. Bilirubin + NADP+ <=> Biliverdin + NADPH + H+ (R02393, EC 1.3.1.24). Catalysed by biliverdin reductase: BLVRA.
- Deoxycytidine <=> Deoxyuridine. Deoxycytidine + H2O <=> Deoxyuridine + Ammonia (R02485, EC 3.5.4.5). Catalysed by cytidine deaminase: CDA.
- Deoxyuridine <=> dUMP. ATP + Deoxyuridine <=> ADP + dUMP (R02099, EC 2.7.1.21). Catalysed by thymidine kinase: TK1, TK2.
- Deoxyuridine <=> dUMP. dUMP + H2O <=> Deoxyuridine + Orthophosphate (R02102, EC 3.1.3.5, 3.1.3.89). Catalysed by 5'-nucleotidase: 104518061, 104519098, NT5C2, NT5C1A, NT5C, NT5M; 5'-deoxynucleotidase: HDDC2; 5'-nucleotidase: NT5E.
- Deoxyuridine <=> Uracil. Deoxyuridine + Orthophosphate <=> Uracil + 2-Deoxy-D-ribose 1-phosphate (R02484, EC 2.4.2.3, 2.4.2.1). Catalysed by uridine phosphorylase: UPP2, UPP1; purine-nucleoside phosphorylase: PNP.
- (R)-Lactaldehyde <=> Methylglyoxal. (R)-Lactaldehyde + NAD+ <=> Methylglyoxal + NADH + H+ (R02527, EC 1.1.1.79). Catalysed by glyoxylate/hydroxypyruvate reductase: GRHPR.
- (R)-S-Lactoylglutathione <=> Methylglyoxal. (R)-S-Lactoylglutathione <=> Glutathione + Methylglyoxal (R02530, EC 4.4.1.5). Catalysed by lactoylglutathione lyase: GLO1 (104519219).
- Prostaglandin F2alpha <=> Prostaglandin E2. Prostaglandin F2alpha + NADP+ <=> Prostaglandin E2 + NADPH + H+ (R02581, EC 1.1.1.184, 1.1.1.189). Catalysed by carbonyl reductase 1: 104525803.
- Prostaglandin E2 <=> Prostaglandin H2. Prostaglandin H2 <=> Prostaglandin E2 (R02265, EC 5.3.99.3). Catalysed by microsomal prostaglandin-E synthase 2: PTGES2 (104518828); microsomal prostaglandin-E synthase 1: PTGES (104530406); cytosolic prostaglandin-E synthase: PTGES3 (104526922).
- N-Trimethyl-2-aminoethylphosphonate <=> CMP-N-trimethyl-2-aminoethylphosphonate. CTP + N-Trimethyl-2-aminoethylphosphonate <=> Diphosphate + CMP-N-trimethyl-2-aminoethylphosphonate (R02590, EC 2.7.7.15). Catalysed by choline-phosphate cytidylyltransferase: PCYT1B, PCYT1A.
- CMP-N-trimethyl-2-aminoethylphosphonate <=> Diacylglyceryl-N-trimethyl-2-aminoethylphosphonate. CMP-N-trimethyl-2-aminoethylphosphonate + 1,2-Diacyl-sn-glycerol <=> CMP + Diacylglyceryl-N-trimethyl-2-aminoethylphosphonate (R04922, EC 2.7.8.2). Catalysed by diacylglycerol cholinephosphotransferase: CHPT1.
- beta-D-Fructose 2,6-bisphosphate <=> beta-D-Fructose 6-phosphate. beta-D-Fructose 2,6-bisphosphate + H2O <=> beta-D-Fructose 6-phosphate + Orthophosphate (R02731, EC 3.1.3.46). Catalysed by 6-phosphofructo-2-kinase / fructose-2,6-biphosphatase 3: PFKFB3 (104519381); fructose-2,6-bisphosphatase: TIGAR (104526642).
- beta-D-Fructose 6-phosphate <=> alpha-D-Glucose 6-phosphate. alpha-D-Glucose 6-phosphate <=> beta-D-Fructose 6-phosphate (R02740, EC 5.3.1.9). Catalysed by glucose-6-phosphate isomerase: GPI.
- 2-Deoxy-D-ribose 1-phosphate <=> 2-Deoxy-D-ribose 5-phosphate (R02749, EC 5.4.2.7). Catalysed by phosphoglucomutase / phosphopentomutase: PGM2.
- 2-Deoxy-D-ribose 5-phosphate <=> D-Glyceraldehyde 3-phosphate. 2-Deoxy-D-ribose 5-phosphate <=> D-Glyceraldehyde 3-phosphate + Acetaldehyde (R01066, EC 4.1.2.4). Catalysed by deoxyribose-phosphate aldolase: DERA (104519707).
- 2-Deoxy-D-ribose 5-phosphate <=> Deoxyribose. 2-Deoxy-D-ribose 5-phosphate + ADP <=> Deoxyribose + ATP (R02750, EC 2.7.1.15). Catalysed by ribokinase: RBKS.
- 3-Oxoacyl-[acyl-carrier protein] <=> (3R)-3-Hydroxyacyl-[acyl-carrier protein]. (3R)-3-Hydroxyacyl-[acyl-carrier protein] + NADP+ <=> 3-Oxoacyl-[acyl-carrier protein] + NADPH + H+ (R02767, EC 1.1.1.-). Catalysed by carbonyl reductase 4 / 3-oxoacyl-[acyl-carrier protein] reductase beta subunit: CBR4.
- (3R)-3-Hydroxyacyl-[acyl-carrier protein] <=> trans-2,3-Dehydroacyl-[acyl-carrier protein]. (3R)-3-Hydroxyacyl-[acyl-carrier protein] <=> trans-2,3-Dehydroacyl-[acyl-carrier protein] + H2O (R10208, EC 4.2.1.-). Catalysed by 3-hydroxyacyl-thioester dehydratase, animal type: HTD2.
- P1,P4-Bis(5'-xanthosyl) tetraphosphate <=> XTP. P1,P4-Bis(5'-xanthosyl) tetraphosphate + H2O <=> XTP + Xanthosine 5'-phosphate (R02805, EC 3.6.1.17). Catalysed by bis(5'-nucleosidyl)-tetraphosphatase: NUDT2.
- XTP <=> Xanthosine 5'-phosphate. XTP + H2O <=> Xanthosine 5'-phosphate + Diphosphate (R02720, EC 3.6.1.66). Catalysed by XTP/dITP diphosphohydrolase: ITPA.
- 5-Hydroxyindoleacetaldehyde <=> Serotonin. Serotonin + H2O + Oxygen <=> 5-Hydroxyindoleacetaldehyde + Ammonia + Hydrogen peroxide (R02908, EC 1.4.3.4). Catalysed by monoamine oxidase: MAOB, 104518035.
- Pantetheine <=> Pantetheine 4'-phosphate. ATP + Pantetheine <=> ADP + Pantetheine 4'-phosphate (R02971, EC 2.7.1.33). Catalysed by type II pantothenate kinase: PANK3, 104523126, PANK1.
- Leukotriene B4 <=> Leukotriene A4. Leukotriene A4 + H2O <=> Leukotriene B4 (R03057, EC 3.3.2.6). Catalysed by leukotriene-A4 hydrolase: LTA4H (104532300).
- Leukotriene A4 <=> 5(S)-HPETE. 5(S)-HPETE <=> Leukotriene A4 + H2O (R03058, EC 1.13.11.34). Catalysed by arachidonate 5-lipoxygenase: ALOX5 (104521858).
- 5(S)-HPETE <=> Arachidonate. Arachidonate + Oxygen <=> 5(S)-HPETE (R01595, EC 1.13.11.34). Catalysed by arachidonate 5-lipoxygenase: ALOX5.
- Leukotriene C4 <=> Leukotriene A4. Leukotriene A4 + Glutathione <=> Leukotriene C4 (R03059, EC 4.4.1.20). Catalysed by leukotriene-C4 synthase: 104518195.
- 3-Mercaptolactate <=> Mercaptopyruvate. 3-Mercaptolactate + NAD+ <=> Mercaptopyruvate + NADH + H+ (R03104, EC 1.1.1.27). Catalysed by L-lactate dehydrogenase: 104518984, LDHB.
- N-Formyl-L-aspartate <=> L-Aspartate. N-Formyl-L-aspartate + H2O <=> Formate + L-Aspartate (R00526, EC 3.5.1.15). Catalysed by aspartoacylase: ASPA.
- 4-Trimethylammoniobutanal <=> 4-Trimethylammoniobutanoate. 4-Trimethylammoniobutanal + NAD+ + H2O <=> 4-Trimethylammoniobutanoate + NADH + H+ (R03283, EC 1.2.1.3, 1.2.1.47). Catalysed by aldehyde dehydrogenase (NAD+): ALDH2, ALDH3A2; aldehyde dehydrogenase family 9 member A1: ALDH9A1; aldehyde dehydrogenase family 7 member A1: ALDH7A1.
- 4-Trimethylammoniobutanoate <=> Carnitine. 4-Trimethylammoniobutanoate + 2-Oxoglutarate + Oxygen <=> Carnitine + Succinate + CO2 (R02397, EC 1.14.11.1). Catalysed by gamma-butyrobetaine dioxygenase: BBOX1 (104531782).
- Pseudouridine <=> Pseudouridine 5'-phosphate. ATP + Pseudouridine <=> ADP + Pseudouridine 5'-phosphate (R03315, EC 2.7.1.83). Catalysed by pseudouridylate synthase / pseudouridine kinase: 104523751.
- D-myo-Inositol 1,3-bisphosphate <=> Inositol 1-phosphate. D-myo-Inositol 1,3-bisphosphate + H2O <=> Inositol 1-phosphate + Orthophosphate (R03330, EC 3.1.3.64). Catalysed by myotubularin: MTM1.
- Protein lysine <=> Procollagen 5-hydroxy-L-lysine. Protein lysine + 2-Oxoglutarate + Oxygen <=> Procollagen 5-hydroxy-L-lysine + Succinate + CO2 (R03376, EC 1.14.11.4). Catalysed by procollagen-lysine,2-oxoglutarate 5-dioxygenase 1: PLOD1 (104530822); procollagen-lysine,2-oxoglutarate 5-dioxygenase 2: PLOD2 (104529282).
- Procollagen 5-hydroxy-L-lysine <=> 5-(D-Galactosyloxy)-L-lysine-procollagen. UDP-alpha-D-galactose + Procollagen 5-hydroxy-L-lysine <=> UDP + 5-(D-Galactosyloxy)-L-lysine-procollagen (R03380, EC 2.4.1.50). Catalysed by collagen beta-1,O-galactosyltransferase: 104531939.
- L-Hydroxylysine <=> 5-Phosphooxy-L-lysine. GTP + L-Hydroxylysine <=> GDP + 5-Phosphooxy-L-lysine (R03378, EC 2.7.1.81). Catalysed by hydroxylysine kinase: HYKK (104517565).
- 5-Phosphooxy-L-lysine <=> L-2-Aminoadipate 6-semialdehyde. 5-Phosphooxy-L-lysine + H2O <=> L-2-Aminoadipate 6-semialdehyde + Ammonia + Orthophosphate (R10270, EC 4.2.3.134). Catalysed by 5-phosphonooxy-L-lysine phospho-lyase: PHYKPL (104525322).
- 1-(1-Alkenyl)-sn-glycero-3-phosphoethanolamine <=> sn-Glycero-3-phosphoethanolamine. 1-(1-Alkenyl)-sn-glycero-3-phosphoethanolamine + H2O <=> Aldehyde + sn-Glycero-3-phosphoethanolamine (R03415, EC 3.3.2.2). Catalysed by alkenylglycerophosphocholine hydrolase: TMEM86A (104521055).
- N6,N6,N6-Trimethyl-L-lysine <=> (3S)-3-Hydroxy-N6,N6,N6-trimethyl-L-lysine. N6,N6,N6-Trimethyl-L-lysine + 2-Oxoglutarate + Oxygen <=> (3S)-3-Hydroxy-N6,N6,N6-trimethyl-L-lysine + Succinate + CO2 (R03451, EC 1.14.11.8). Catalysed by trimethyllysine dioxygenase: TMLHE (104530547).
- 1D-myo-Inositol 3,4,5,6-tetrakisphosphate <=> 1D-myo-Inositol 1,3,4,5,6-pentakisphosphate. ATP + 1D-myo-Inositol 3,4,5,6-tetrakisphosphate <=> ADP + 1D-myo-Inositol 1,3,4,5,6-pentakisphosphate (R03479, EC 2.7.1.134). Catalysed by inositol-1,3,4-trisphosphate 5/6-kinase / inositol-tetrakisphosphate 1-kinase: ITPK1.
- Phylloquinone <=> Vitamin K1 epoxide. Phylloquinone + Oxidized dithiothreitol + H2O <=> Vitamin K1 epoxide + Dithiothreitol (R03511, EC 1.17.4.4). Catalysed by vitamin-K-epoxide reductase (warfarin-sensitive): VKORC1L1 (104522469).
- 2-Hydroxyglutarate <=> 2-Oxoglutarate. 2-Hydroxyglutarate + FAD <=> 2-Oxoglutarate + FADH2 (R03534, EC 1.1.99.2). Catalysed by 2-hydroxyglutarate dehydrogenase: L2HGDH (104523364).
- L-Selenocysteine <=> L-Alanine + Hydrogen selenide. L-Selenocysteine + Reduced acceptor <=> Hydrogen selenide + L-Alanine + Acceptor (R03599, EC 4.4.1.16). Catalysed by selenocysteine lyase: SCLY (104526183).
- Hydrogen selenide <=> Selenophosphoric acid. ATP + Hydrogen selenide + H2O <=> AMP + Selenophosphoric acid + Orthophosphate (R03595, EC 2.7.9.3). Catalysed by selenide, water dikinase: SEPHS1 (104519020).
- Linoleate <=> Phosphatidylcholine. Phosphatidylcholine + H2O <=> 1-Acyl-sn-glycero-3-phosphocholine + Linoleate (R07064, EC 3.1.1.4). Catalysed by secretory phospholipase A2: PLA2G12A, 104518895, 104521959, PLA2G1B, 104526237, 104526238, PLA2G2E, PLA2G12B; phospholipase B1, membrane-associated: PLB1; cytosolic phospholipase A2: 104523616, 104523617; calcium-independent phospholipase A2: PLA2G6.
- L-Dopachrome <=> 5,6-Dihydroxyindole-2-carboxylate (R03673, EC 5.3.3.12). Catalysed by dopachrome tautomerase: DCT (104518362).
- 5,6-Dihydroxyindole-2-carboxylate <=> 5,6-Indolequinone-2-carboxylic acid. 2 5,6-Dihydroxyindole-2-carboxylate + Oxygen <=> 2 5,6-Indolequinone-2-carboxylic acid + 2 H2O (R08965, EC 1.14.18.-). Catalysed by tyrosinase-related protein 1: TYRP1 (104523636).
- 5,6-Dihydroxyindole <=> Indole-5,6-quinone. 2 5,6-Dihydroxyindole + Oxygen <=> 2 Indole-5,6-quinone + 2 H2O (R04884, EC 1.14.18.1). Catalysed by tyrosinase: TYR.
- Aminoacetone <=> Methylglyoxal. Aminoacetone + H2O + Oxygen <=> Methylglyoxal + Ammonia + Hydrogen peroxide (R02529, EC 1.4.3.4). Catalysed by monoamine oxidase: MAOB, 104518035.
- Linoleoyl-CoA <=> gamma-Linolenoyl-CoA. Linoleoyl-CoA + 2 Ferrocytochrome b5 + Oxygen + 2 H+ <=> gamma-Linolenoyl-CoA + 2 Ferricytochrome b5 + 2 H2O (R03814, EC 1.14.19.3). Catalysed by acyl-CoA 6-desaturase (Delta-6 desaturase): 104523447.
- Tryparedoxin <=> Tryparedoxin disulfide. 2'-Deoxyribonucleoside diphosphate + Tryparedoxin disulfide + H2O <=> Ribonucleoside diphosphate + Tryparedoxin (R08363, EC 1.17.4.1). Catalysed by ribonucleoside-diphosphate reductase subunit M1: RRM1; ribonucleoside-diphosphate reductase subunit M2: RRM2B, 104525818.
- Protein lysine <=> Protein N6-methyl-L-lysine. Protein lysine + S-Adenosyl-L-methionine <=> Protein N6-methyl-L-lysine + S-Adenosyl-L-homocysteine (R03875, EC 2.1.1.354, 2.1.1.355, 2.1.1.356, 2.1.1.357, 2.1.1.359, 2.1.1.360, 2.1.1.361, 2.1.1.364, 2.1.1.367). Catalysed by [histone H3]-lysine9 N-methyltransferase (ecotropic virus integration site 1 protein): MECOM (104520704); [histone H3]-lysine4 N-trimethyltransferase MLL1: 104527626; [histone H3]-lysine4 N-trimethyltransferase MLL3: 104524952; [histone H3]-lysine4 N-trimethyltransferase MLL5: KMT2E (104518615); [histone H3]-lysine9 N-trimethyltransferase SUV39H: SUV39H2 (104518833); [histone H3]-lysine4 N-trimethyltransferase SETD1: SETD1B (104518583); [histone H3]-lysine36 N-trimethyltransferase: SETD2 (104529664); [histone H3]-lysine4/36 N-trimethyltransferase SMYD: SMYD1 (104525376), SMYD2 (104527716); [histone H3]-lysine79 N-trimethyltransferase: DOT1L (104524443); [histone H4]-lysine20 N-methyltransferase SETD8: KMT5A (104517510); [histone H3]-lysine27 N-trimethyltransferase EZH2: 104525061; [histone H3]-lysine4 N-methyltransferase: SETD7 (104518406); [histone H3]-lysine9 N-trimethyltransferase PRDM2: PRDM2 (104529690); [histone H3]-lysine36 N-dimethyltransferase SETMAR: 104531948; [histone H3]-lysine36 N-dimethyltransferase NSD1: NSD1 (104532258); [histone H3]-lysine9 N-trimethyltransferase SETDB2: SETDB2 (104518021); [histone H4]-lysine20 N-methyltransferase PRDM6: PRDM6 (104525072); [histone H3]-lysine9 N-methyltransferase: PRDM16 (104523487).
- Protein N6-methyl-L-lysine <=> Protein N6,N6-dimethyl-L-lysine. S-Adenosyl-L-methionine + Protein N6-methyl-L-lysine <=> S-Adenosyl-L-homocysteine + Protein N6,N6-dimethyl-L-lysine (R04866, EC 2.1.1.354, 2.1.1.355, 2.1.1.356, 2.1.1.357, 2.1.1.359, 2.1.1.360, 2.1.1.362). Catalysed by [histone H3]-lysine4 N-trimethyltransferase MLL1: 104527626; [histone H3]-lysine4 N-trimethyltransferase MLL3: 104524952; [histone H3]-lysine4 N-trimethyltransferase MLL5: KMT2E; [histone H3]-lysine9 N-trimethyltransferase SUV39H: SUV39H2; [histone H3]-lysine4 N-trimethyltransferase SETD1: SETD1B; [histone H3]-lysine36 N-trimethyltransferase: SETD2; [histone H3]-lysine4/36 N-trimethyltransferase SMYD: SMYD1, SMYD2; [histone H3]-lysine79 N-trimethyltransferase: DOT1L; [histone H4]-N-methyl-L-lysine20 N-methyltransferase: KMT5B (104522194); [histone H3]-lysine27 N-trimethyltransferase EZH2: 104525061; [histone H3]-lysine9 N-trimethyltransferase PRDM2: PRDM2; [histone H3]-lysine36 N-dimethyltransferase SETMAR: 104531948; [histone H3]-lysine36 N-dimethyltransferase NSD1: NSD1; [histone H3]-lysine9 N-trimethyltransferase SETDB2: SETDB2.
- Protein N6,N6-dimethyl-L-lysine <=> Protein N6,N6,N6-trimethyl-L-lysine. S-Adenosyl-L-methionine + Protein N6,N6-dimethyl-L-lysine <=> S-Adenosyl-L-homocysteine + Protein N6,N6,N6-trimethyl-L-lysine (R04867, EC 2.1.1.354, 2.1.1.355, 2.1.1.356, 2.1.1.359, 2.1.1.360, 2.1.1.366). Catalysed by [histone H3]-lysine4 N-trimethyltransferase MLL1: 104527626; [histone H3]-lysine4 N-trimethyltransferase MLL3: 104524952; [histone H3]-lysine4 N-trimethyltransferase MLL5: KMT2E; [histone H3]-lysine9 N-trimethyltransferase SUV39H: SUV39H2; [histone H3]-N6,N6-dimethyl-lysine9 N-methyltransferase: SETDB1 (104527661); [histone H3]-lysine4 N-trimethyltransferase SETD1: SETD1B; [histone H3]-lysine36 N-trimethyltransferase: SETD2; [histone H3]-lysine4/36 N-trimethyltransferase SMYD: SMYD1, SMYD2; [histone H3]-lysine79 N-trimethyltransferase: DOT1L; [histone H3]-lysine27 N-trimethyltransferase EZH2: 104525061; [histone H3]-lysine9 N-trimethyltransferase PRDM2: PRDM2; [histone H3]-lysine36 N-dimethyltransferase NSD1: NSD1; [histone H3]-lysine9 N-trimethyltransferase SETDB2: SETDB2.
- Glutaminyl-tRNA <=> L-Glutamyl-tRNA(Gln). Glutaminyl-tRNA + L-Glutamate + Orthophosphate + ADP <=> L-Glutamyl-tRNA(Gln) + L-Glutamine + ATP + H2O (R03905, EC 6.3.5.7). Catalysed by aspartyl-tRNA(Asn)/glutamyl-tRNA(Gln) amidotransferase subunit A: QRSL1 (104525992); aspartyl-tRNA(Asn)/glutamyl-tRNA(Gln) amidotransferase subunit B: GATB (104522532); aspartyl-tRNA(Asn)/glutamyl-tRNA(Gln) amidotransferase subunit C: GATC (104518133).
- Chondroitin <=> Dermatan (R04104, EC 5.1.3.19). Catalysed by chondroitin-glucuronate 5-epimerase: DSEL (104517543), DSE (104527826).
- 3-Hydroxyisovaleryl-CoA <=> 3-Methylcrotonyl-CoA. 3-Hydroxyisovaleryl-CoA <=> 3-Methylcrotonyl-CoA + H2O (R04137, EC 4.2.1.17). Catalysed by enoyl-CoA hydratase: ECHS1; enoyl-CoA hydratase / 3-hydroxyacyl-CoA dehydrogenase / 3,2-trans-enoyl-CoA isomerase: EHHADH; enoyl-CoA hydratase / long-chain 3-hydroxyacyl-CoA dehydrogenase: HADHA.
- 2-Acyl-1-alkyl-sn-glycero-3-phosphate <=> 1-Alkyl-2-acylglycerol. 2-Acyl-1-alkyl-sn-glycero-3-phosphate + H2O <=> 1-Alkyl-2-acylglycerol + Orthophosphate (R04162, EC 3.1.3.4). Catalysed by phospholipid phosphatase: 104519560.
- Globoside <=> alpha-D-Galactosyl-(1->4)-beta-D-galactosyl-(1->4)-beta-D-glucosyl-(1<->1)-ceramide. alpha-D-Galactosyl-(1->4)-beta-D-galactosyl-(1->4)-beta-D-glucosyl-(1<->1)-ceramide + N-Acetyl-D-galactosamine <=> Globoside + H2O (R04184, EC 3.2.1.52). Catalysed by hexosaminidase: 104520696, HEXB.
- alpha-D-Galactosyl-(1->4)-beta-D-galactosyl-(1->4)-beta-D-glucosyl-(1<->1)-ceramide <=> Lactosylceramide. alpha-D-Galactosyl-(1->4)-beta-D-galactosyl-(1->4)-beta-D-glucosyl-(1<->1)-ceramide + H2O <=> D-Galactose + Lactosylceramide (R03618, EC 3.2.1.22). Catalysed by alpha-galactosidase: GLA.
- (2S,3S)-3-Hydroxy-2-methylbutanoyl-CoA <=> 2-Methylacetoacetyl-CoA. (2S,3S)-3-Hydroxy-2-methylbutanoyl-CoA + NAD+ <=> 2-Methylacetoacetyl-CoA + NADH + H+ (R04203, EC 1.1.1.35). Catalysed by enoyl-CoA hydratase / 3-hydroxyacyl-CoA dehydrogenase / 3,2-trans-enoyl-CoA isomerase: EHHADH.
- (2S,3S)-3-Hydroxy-2-methylbutanoyl-CoA <=> 2-Methylbut-2-enoyl-CoA. (2S,3S)-3-Hydroxy-2-methylbutanoyl-CoA <=> 2-Methylbut-2-enoyl-CoA + H2O (R04204, EC 4.2.1.17). Catalysed by enoyl-CoA hydratase: ECHS1; enoyl-CoA hydratase / 3-hydroxyacyl-CoA dehydrogenase / 3,2-trans-enoyl-CoA isomerase: EHHADH; enoyl-CoA hydratase / long-chain 3-hydroxyacyl-CoA dehydrogenase: HADHA.
- 2-Methylbut-2-enoyl-CoA <=> (S)-2-Methylbutanoyl-CoA. (S)-2-Methylbutanoyl-CoA + Acceptor <=> 2-Methylbut-2-enoyl-CoA + Reduced acceptor (R03172, EC 1.3.8.1, 1.3.8.5, 1.3.8.7). Catalysed by butyryl-CoA dehydrogenase: ACADS; acyl-CoA dehydrogenase: 104523008; short-chain 2-methylacyl-CoA dehydrogenase: ACADSB.
- 2-Aminoethylphosphonate <=> CMP-2-aminoethylphosphonate. CTP + 2-Aminoethylphosphonate <=> Diphosphate + CMP-2-aminoethylphosphonate (R04247, EC 2.7.7.14). Catalysed by ethanolamine-phosphate cytidylyltransferase: PCYT2.
- trans-3-Hydroxy-L-proline <=> 1-Pyrroline-2-carboxylate. trans-3-Hydroxy-L-proline <=> 1-Pyrroline-2-carboxylate + H2O (R04374, EC 4.2.1.77). Catalysed by trans-L-3-hydroxyproline dehydratase: L3HYPDH (104521154).
- O-1-Alk-1-enyl-2-acyl-sn-glycero-3-phosphoethanolamine <=> 1-Alkyl-2-acylglycerophosphoethanolamine. 1-Alkyl-2-acylglycerophosphoethanolamine + 2 Ferrocytochrome b5 + Oxygen + 2 H+ <=> O-1-Alk-1-enyl-2-acyl-sn-glycero-3-phosphoethanolamine + 2 Ferricytochrome b5 + 2 H2O (R04571, EC 1.14.19.77). Catalysed by plasmanylethanolamine desaturase: PEDS1 (104523481).
- O-1-Alk-1-enyl-2-acyl-sn-glycero-3-phosphoethanolamine <=> 2-Acyl-1-(1-alkenyl)-sn-glycero-3-phosphate. O-1-Alk-1-enyl-2-acyl-sn-glycero-3-phosphoethanolamine + H2O <=> 2-Acyl-1-(1-alkenyl)-sn-glycero-3-phosphate + Ethanolamine (R07385, EC 3.1.4.4). Catalysed by phospholipase D1/2: PLD1; phospholipase D3/4: PLD3, PLD4.
- Phosphatidylinositol-3,4,5-trisphosphate <=> 1-Phosphatidyl-D-myo-inositol 4,5-bisphosphate. ATP + 1-Phosphatidyl-D-myo-inositol 4,5-bisphosphate <=> ADP + Phosphatidylinositol-3,4,5-trisphosphate (R04545, EC 2.7.1.153). Catalysed by phosphatidylinositol-4,5-bisphosphate 3-kinase catalytic subunit alpha/beta/delta: PIK3CD (104523728), PIK3CA (104529416), PIK3CB (104530649); phosphatidylinositol-4,5-bisphosphate 3-kinase catalytic subunit gamma: PIK3CG (104517400).
- D-Galactosyl-N-acetyl-D-galactosaminyl-(N-acetylneuraminyl)-D-galactosyl-D-glucosylceramide <=> N-Acetyl-D-galactosaminyl-(N-acetylneuraminyl)-D-galactosyl-D-glucosylceramide. D-Galactosyl-N-acetyl-D-galactosaminyl-(N-acetylneuraminyl)-D-galactosyl-D-glucosylceramide + H2O <=> N-Acetyl-D-galactosaminyl-(N-acetylneuraminyl)-D-galactosyl-D-glucosylceramide + D-Galactose (R04633, EC 3.2.1.23). Catalysed by beta-galactosidase: 104531167.
- N-Acetyl-D-galactosaminyl-(N-acetylneuraminyl)-D-galactosyl-D-glucosylceramide <=> GM3. N-Acetyl-D-galactosaminyl-(N-acetylneuraminyl)-D-galactosyl-D-glucosylceramide + H2O <=> GM3 + N-Acetyl-D-galactosamine (R04586, EC 3.2.1.52). Catalysed by hexosaminidase: 104520696, HEXB.
